401472.3 (emmamglass/ProbioticsAndWomensHealth): Pentose phosphate pathway
Organism: Corynebacterium ureicelerivorans
13 reactions and 15 genes.
The model file names no subsystems; reactions are grouped by the subsystem or pathway that their identifiers have in BiGG, VMH, KEGG or MetaCyc, so a group may be only a fragment of its pathway.
The model names genes by KEGG entries, such as cuv:CUREI_06415. These are probably homologs, not this organism's own genes.

1. 6-phosphoglucose dehydrogenase, EC 1.1.1.49
   beta-D-Glucose 6-phosphate + NADP <-> 6-phospho-D-glucono-1-5-lactone + NADPH + H+  (cytosol)
   Genes: cuv:CUREI_06415 or cuv:CUREI_10300

2. 6-Phosphogluconolactonase, EC 3.1.1.31
   H2O + 6-phospho-D-glucono-1-5-lactone <-> 6-Phospho-D-gluconate + H+  (cytosol)
   Genes: cuv:CUREI_06425

3. Phosphogluconate Dehydrogenase (Decarboxylating), EC 1.1.1.351, 1.1.1.44
   NADP + 6-Phospho-D-gluconate <-> NADPH + CO2 + D-Ribulose5-phosphate  (cytosol)
   Genes: cuv:CUREI_05980

4. Erythrose-4-Phosphate Epimerase, EC 5.1.3.1
   D-Ribulose5-phosphate <-> D-Xylulose5-phosphate  (cytosol)
   Genes: cuv:CUREI_06495

5. Transketolase, EC 2.2.1.1
   D-Xylulose5-phosphate + alpha-D-Ribose 5-phosphate <-> Glyceraldehyde3-phosphate + Sedoheptulose7-phosphate  (cytosol)
   Genes: apv:Apar_0129 or cgv:CGLAU_06675

6. D-Fructose 6-phosphate:D-glyceraldehyde-3-phosphate glycolaldehyde transferase, EC 2.2.1.1
   D-Xylulose5-phosphate + D-Erythrose4-phosphate <-> 6-O-phosphonato-beta-D-fructofuranose + Glyceraldehyde3-phosphate  (cytosol)
   Genes: apv:Apar_0129 or cgv:CGLAU_06675

7. Transaldolase, EC 2.2.1.2
   Glyceraldehyde3-phosphate + Sedoheptulose7-phosphate <-> D-fructose-6-phosphate + D-Erythrose4-phosphate  (cytosol)
   Genes: cuv:CUREI_06410

8. 5-phosphoribose isomerase, EC 5.3.1.6
   ribose-5-phosphate <-> D-Ribulose5-phosphate  (cytosol)
   Genes: cuv:CUREI_09000

9. Phosphoglucomutase, EC 5.4.2.2, 5.4.2.7
   Ribose 1-phosphate <-> alpha-D-Ribose 5-phosphate  (cytosol)
   Genes: cuv:CUREI_09275 or salx:SALLE_v1c03860

10. Ribokinase, EC 2.7.1.15
   ATP + D-Ribose <-> ADP + H+ + ribose-5-phosphate  (cytosol)
   Genes: pcib:F9282_09580 or cuv:CUREI_08720

11. 5-phosphoribose pyrophosphorylase, EC 2.7.6.1
   ATP + ribose-5-phosphate <-> AMP + H+ + PRPP  (cytosol)
   Genes: cuv:CUREI_04070

12. Deoxyribokinase, EC 2.7.1.15
   deoxyribose-5-phosphate + ADP + H+ <-> Thyminose + ATP  (cytosol)
   Genes: pcib:F9282_09580 or cuv:CUREI_08720

13. ATP:(R)-glycerate 2-phosphotransferase, EC 2.7.1.-, 2.7.1.165, 2.7.1.31
   ATP + Glycerate <-> ADP + H+ + 2-Phospho-D-glycerate  (cytosol)
   Genes: cuv:CUREI_07645